Lipopolysaccharide biosynthesis in Veillonella seminalis (metagenomic species pangenome msp_0923)
Subsystem of Gut microbiome atlas model msp_0923, a genome-scale metabolic model of Veillonella seminalis (metagenomic species pangenome msp_0923). It holds 16 reactions.
The model file names no subsystems; reactions are grouped by the subsystem or pathway that their identifiers have in BiGG, VMH, KEGG or MetaCyc, so a group may be only a fragment of its pathway.

- H2O + Phosphoenolpyruvate + D-Arabinose5-phosphate => Phosphate + H+ + 3-Deoxy-D-manno-octulosonate8-phosphate in the cytosol. 2-Dehydro-3-deoxy-D-octonate-8-phosphate (EC 2.5.1.55, 4.1.2.16), no gene assigned.
- H2O + 3-Deoxy-D-manno-octulosonate8-phosphate => Phosphate + H+ + KDO in the cytosol. 3-Deoxy-D-manno-octulosonate-8-phosphate 8-phosphohydrolase (EC 3.1.3.45), no gene assigned.
- CTP + KDO => PPi + CMP-KDO in the cytosol. CTP:3-deoxy-D-manno-octulosonate cytidylyltransferase (EC 2.7.7.38), no gene assigned.
- CMP-KDO + Lipid IV(A) <=> CMP + KDO-lipid IV(A) in the cytosol. 3-deoxy-D-manno-octulosonic acid transferase (EC 2.-.-.-), no gene assigned.
- CMP-KDO + KDO-lipid IV(A) <=> CMP + kdo2-lipid iva in the cytosol. 3-deoxy-D-manno-octulosonic acid transferase (EC 2.-.-.-), no gene assigned.
- kdo2-lipid iva + Dodecanoyl-ACP => Lauroyl-KDO2-lipid IV(A) + ACP in the cytosol. Endotoxin Synthesis (lauroyl transferase) (EC 2.3.1.-), no gene assigned.
- Sedoheptulose7-phosphate <=> D-Glycero-D-manno-heptose7-phosphate in the cytosol. sedoheptulose 7-phosphate isomerase (EC 5.-.-.-), no gene assigned.
- ATP + D-Glycero-D-manno-heptose7-phosphate => ADP + D-Glycero-D-manno-heptose1-7-bisphosphate in the cytosol. D-glycero-D-manno-heptose 7-phosphate kinase (EC 2.7.-.-, 2.7.1.-), no gene assigned.
- H2O + D-Glycero-D-manno-heptose1-7-bisphosphate => Phosphate + H+ + D-Glycero-D-manno-heptose1-phosphate in the cytosol. D-glycero-D-manno-heptose 1,7-bisphosphate phosphatase (EC 3.1.-.-), no gene assigned.
- ATP + D-Glycero-D-manno-heptose1-phosphate <=> PPi + ADP-D-glycero-D-manno-heptose in the cytosol. D-glycero-D-manno-hepose 1-phosphate adenyltransferase (EC 2.7.-.-, 2.7.7.-), no gene assigned.
- ADP-D-glycero-D-manno-heptose <=> ADP-L-glycero-D-manno-heptose in the cytosol. ADP-D-glycero-D-manno-heptose 6-epimerase (EC 5.1.3.20), no gene assigned.
- UDP-N-acetylglucosamine + HMA => UDP-3-O-(beta-hydroxymyristoyl)-N-acetylglucosamine + ACP in the cytosol. (R)-3-Hydroxytetradecanoly-[acyl-carrier-protein]:UDP-N-acetyl- (EC 2.3.1.129), no gene assigned.
- H2O + UDP-3-O-(beta-hydroxymyristoyl)-N-acetylglucosamine => Acetate + UDP-3-O-(beta-hydroxymyristoyl)-D-glucosamine in the cytosol. UDP-3-O-acetylglucosamine deacetylase (EC 3.5.1.-), no gene assigned.
- UDP-3-O-(beta-hydroxymyristoyl)-D-glucosamine + HMA => H+ + UDP-2,3-bis(3-hydroxytetradecanoyl)glucosamine + ACP in the cytosol. UDP-3-O-(3-hydroxymyristoyl)glucosamine acyltransferase (EC 2.3.1.-), no gene assigned.
- UDP-2,3-bis(3-hydroxytetradecanoyl)glucosamine + Lipid X <=> UDP + Lipid A disaccharide in the cytosol. UDP-2,3-bis(3-hydroxytetradecanoyl)-beta-D-glucosamine:2,3-bis-(3- (EC 2.4.1.182), no gene assigned.
- ATP + Lipid A disaccharide => ADP + Lipid IV(A) in the cytosol. ATP:2,3,2',3'-tetrakis(3-hydroxytetradecanoyl)-D-glucosaminyl-beta- (EC 2.7.1.130), no gene assigned.